Sulfur metabolism in Bifidobacterium longum subsp. longum (strain JDM301)
Subsystem of Path2Models BMID000000141775, a genome-scale metabolic model of Bifidobacterium longum subsp. longum (strain JDM301). It holds 2 reactions and 2 genes.
The model assigns no subsystems; reactions are grouped by the KEGG pathway of their KEGG reaction, so a group may be only a fragment of its pathway. Arrows are two-way because the pipeline did not curate directions.

1. O4-succinyl-L-homoserine:hydrogen sulfide S-(3-amino-3-carboxypropyl)transferase, EC 2.5.1.-, 2.5.1.48, 4.2.99.9
   O-succinyl-L-homoserinate(1-) + hydrogen sulfide <-> homocysteine zwitterion + succinate(2-)  (intracellular)
   Genes: BLJ_0533
   KEGG R01288

2. Succinyl-CoA:L-homoserine O-succinyltransferase, EC 2.3.1.46
   CoA + O-succinyl-L-homoserinate(1-) <-> L-homoserine zwitterion + succinyl-CoA(5-)  (intracellular)
   Genes: BLJ_0268
   KEGG R01777

Genes: BLJ_0533, BLJ_0268